Cardiolipin Biosynthesis CL(13:0/i-16:0/i-18:0/i-20:0) (SMP0198197)

Organism: Homo sapiens
Category: Metabolic

Summary
Cardiolipin (CL) is an important component of the inner mitochondrial membrane where it constitutes about 20% of the total lipid composition. It is essential for the optimal function of numerous enzymes that are involved in mitochondrial energy metabolism (Wikipedia). Cardiolipin biosynthesis occurs mainly in the mitochondria, but there also exists an alternative synthesis route for CDP-diacylglycerol that takes place in the endoplasmic reticulum. This second route may supplement this pathway. All membrane-localized enzymes are coloured dark green in the image. First, dihydroxyacetone phosphate (or glycerone phosphate) from glycolysis is used by the cytosolic enzyme glycerol-3-phosphate dehydrogenase [NAD(+)] to synthesize sn-glycerol 3-phosphate. Second, the mitochondrial outer membrane enzyme glycerol-3-phosphate acyltransferase esterifies an acyl-group to the sn-1 position of sn-glycerol 3-phosphate to form 1-acyl-sn-glycerol 3-phosphate (lysophosphatidic acid or LPA). Third, the enzyme 1-acyl-sn-glycerol-3-phosphate acyltransferase converts LPA into phosphatidic acid (PA or 1,2-diacyl-sn-glycerol 3-phosphate) by esterifying an acyl-group to the sn-2 position of the glycerol backbone. PA is then transferred to the inner mitochondrial membrane to continue cardiolipin synthesis. Fourth, magnesium-dependent phosphatidate cytidylyltransferase catalyzes the conversion of PA into CDP-diacylglycerol. Fifth, CDP-diacylglycerol--glycerol-3-phosphate 3-phosphatidyltransferase synthesizes phosphatidylglycerophosphate (PGP). Sixth, phosphatidylglycerophosphatase and protein-tyrosine phosphatase dephosphorylates PGP to form phosphatidylglycerol (PG). Last, cardiolipin synthase catalyzes the synthesis of cardiolipin by transferring a phosphatidyl group from a second CDP-diacylglycerol to PG. It requires a divalent metal cation cofactor.

Proteins
Glycerol-3-phosphate dehydrogenase [NAD(+)], cytoplasmic (GPD1, P21695); 1-Acyl-sn-glycerol-3-phosphate acyltransferase epsilon (AGPAT5, Q9NUQ2); Phosphatidate cytidylyltransferase 2 (CDS2, O95674); CDP-diacylglycerol--glycerol-3-phosphate 3-phosphatidyltransferase, mitochondrial (PGS1, Q32NB8); Phosphatidylglycerophosphatase and protein-tyrosine phosphatase 1 (PTPMT1, Q8WUK0); Cardiolipin synthase (CRLS1, Q9UJA2); Glycerol-3-phosphate acyltransferase

Genes in the diagram
GPAM

Metabolites
CDP-DG(i-18:0/i-20:0); Coenzyme A; Cytidine monophosphate; Cytidine triphosphate; Dihydroxyacetone phosphate; Glycerol 3-phosphate; Hydrogen Ion; Isohexadecanoyl-CoA; NAD; NADH; PG(16:0/16:0); Phosphate; Pyrophosphate; Tridecanoyl-CoA; Water

Reactions among these elements
1. Dihydroxyacetone phosphate + NADH => Glycerol 3-phosphate + NAD; enzyme: Glycerol-3-phosphate dehydrogenase [NAD(+)], cytoplasmic (GPD1)

References
PMID 16678169, PMID 21173190, PMID 22409430, PMID 16460752, PMID 24549054, PMID 7772607, PMID 14702039, PMID 17974005